KBase model GCF_000816145.1: Glycerolipid metabolism
Organism: Pseudothermotoga hypogea DSM 11164 = NBRC 106472
3 reactions and 4 genes.
The model file names no subsystems; reactions are grouped by the subsystem or pathway that their identifiers have in BiGG, VMH, KEGG or MetaCyc, so a group may be only a fragment of its pathway.

- ATP + Glycerol <-> ADP + H+ + Glycerol-3-phosphate in the cytosol. ATP:glycerol 3-phosphotransferase (EC 2.7.1.30), encoded by AJ81_RS08945 and AJ81_RS09465. KEGG R00847.
- NAD + Glycerol <-> NADH + H+ + D-Glyceraldehyde in the cytosol. Glycerol:NAD+ oxidoreductase (EC 1.1.1.-, 1.1.1.1, 1.1.1.21), encoded by AJ81_RS00320. KEGG R01036.
- H2O + NAD + D-Glyceraldehyde -> NADH + 2 H+ + Glycerate in the cytosol. D-Glyceraldehyde:NAD+ oxidoreductase (EC 1.2.1.3), encoded by AJ81_RS05140. KEGG R01752.